Arginine and Proline Metabolism in Escherichia coli str. K-12 substr. MG1655
Subsystem of phe_o2 (SBRG/MetPath), a genome-scale metabolic model of Escherichia coli str. K-12 substr. MG1655. It holds 40 reactions and 41 genes.

- N2-Acetyl-L-ornithine + H2O → Acetate + Ornithine in the cytosol. Acetylornithine deacetylase (EC 3.5.1.14, 3.5.1.16), encoded by argE.
- Carbamoyl phosphate + Ornithine ⇌ L-Citrulline + H+ + Phosphate in the cytosol. Ornithine carbamoyltransferase (EC 2.1.3.3), encoded by argI or argF.
- L-Aspartate + ATP + L-Citrulline → AMP + N(omega)-(L-Arginino)succinate + H+ + Diphosphate in the cytosol. Argininosuccinate synthase (EC 6.3.4.5), encoded by argG.
- N(omega)-(L-Arginino)succinate ⇌ L-Arginine + Fumarate in the cytosol. Argininosuccinate lyase (EC 4.3.2.1), encoded by argH.
- L-Arginine + H+ → Agmatine + CO2 in the cytosol. Arginine decarboxylase (EC 4.1.1.19), encoded by adiA.
- Agmatine + H2O → Putrescine + Urea in the cytosol. Agmatinase (EC 3.5.3.11), encoded by speB.
- 2-Oxoglutarate + Putrescine → 4-Aminobutanal + L-Glutamate in the cytosol. Putrescine Transaminase (EC 2.6.1.29, 2.6.1.82), encoded by patA.
- 4-Aminobutanal + H2O + Nicotinamide adenine dinucleotide → 4-Aminobutanoate + 2 H+ + Nicotinamide adenine dinucleotide - reduced in the cytosol. Aminobutyraldehyde dehydrogenase (EC 1.2.1.-, 1.2.1.19, 1.2.1.3), encoded by patD.
- 4-Aminobutanoate + 2-Oxoglutarate → L-Glutamate + Succinic semialdehyde in the cytosol. 4-aminobutyrate transaminase (EC 2.6.1.19), encoded by gabT or puuE.
- Acetyl-CoA + L-Glutamate → N-Acetyl-L-glutamate + Coenzyme A + H+ in the cytosol. N-acetylglutamate synthase (EC 2.3.1.1), encoded by argA.
- N-Acetyl-L-glutamate + ATP → N-Acetyl-L-glutamyl 5-phosphate + ADP in the cytosol. Acetylglutamate kinase (EC 2.7.2.8), encoded by argB.
- N-Acetyl-L-glutamate 5-semialdehyde + Nicotinamide adenine dinucleotide phosphate + Phosphate ⇌ N-Acetyl-L-glutamyl 5-phosphate + H+ + Nicotinamide adenine dinucleotide phosphate - reduced in the cytosol. N-acetyl-g-glutamyl-phosphate reductase (EC 1.2.1.38), encoded by argC.
- N2-Acetyl-L-ornithine + 2-Oxoglutarate ⇌ N-Acetyl-L-glutamate 5-semialdehyde + L-Glutamate in the cytosol. Acetylornithine transaminase (EC 2.6.1.11), encoded by astC or argD.
- N-Acetyl-L-glutamate 5-semialdehyde + H2O → Acetate + L-Glutamate 5-semialdehyde in the cytosol. N-acetylornithine deacetylase, encoded by argE.
- L-Glutamate 5-semialdehyde → 1-Pyrroline-5-carboxylate + H+ + H2O in the cytosol. L-glutamate 5-semialdehyde dehydratase (spontaneous), spontaneous (no gene).
- 1-Pyrroline-5-carboxylate + 2 H2O + Nicotinamide adenine dinucleotide → L-Glutamate + H+ + Nicotinamide adenine dinucleotide - reduced in the cytosol. 1-pyrroline-5-carboxylate dehydrogenase (EC 1.2.1.88, 1.5.1.12), encoded by putA.
- ATP + L-Glutamate → ADP + L-Glutamate 5-phosphate in the cytosol. Glutamate 5-kinase (EC 2.7.2.11), encoded by proB.
- L-Glutamate 5-phosphate + H+ + Nicotinamide adenine dinucleotide phosphate - reduced → L-Glutamate 5-semialdehyde + Nicotinamide adenine dinucleotide phosphate + Phosphate in the cytosol. Glutamate-5-semialdehyde dehydrogenase (EC 1.2.1.41), encoded by proA.
- 1-Pyrroline-5-carboxylate + 2 H+ + Nicotinamide adenine dinucleotide phosphate - reduced → Nicotinamide adenine dinucleotide phosphate + L-Proline in the cytosol. Pyrroline-5-carboxylate reductase (EC 1.5.1.2), encoded by proC.
- Flavin adenine dinucleotide oxidized + L-Proline → 1-Pyrroline-5-carboxylate + Flavin adenine dinucleotide reduced + H+ in the cytosol. Proline dehydrogenase (EC 1.5.-.-, 1.5.99.8), encoded by putA.
- H+ + Nicotinamide adenine dinucleotide - reduced + Succinic semialdehyde ⇌ Gamma-hydroxybutyrate + Nicotinamide adenine dinucleotide in the cytosol. Gamma-hydroxybutyrate dehydrogenase (NADH) (EC 1.1.1.61), encoded by yihU.
- H2O + Nicotinamide adenine dinucleotide + Succinic semialdehyde → 2 H+ + Nicotinamide adenine dinucleotide - reduced + Succinate in the cytosol. Succinate-semialdehyde dehydrogenase (NAD) (EC 1.2.1.16, 1.2.1.24), encoded by sad.
- H2O + Nicotinamide adenine dinucleotide phosphate + Succinic semialdehyde → 2 H+ + Nicotinamide adenine dinucleotide phosphate - reduced + Succinate in the cytosol. Succinate-semialdehyde dehydrogenase (NADP) (EC 1.2.1.16, 1.2.1.79), encoded by gabD or sad.
- S-Adenosylmethioninamine + Putrescine → 5-Methylthioadenosine + H+ + Spermidine in the cytosol. Spermidine synthase (EC 2.5.1.16), encoded by speE.
- 5-Methylthioadenosine + H2O → 5-Methylthio-D-ribose + Adenine in the cytosol. Methylthioadenosine nucleosidase (EC 3.2.2.16, 3.2.2.9), encoded by mtn.
- ATP + Reduced glutathione + Spermidine → ADP + Glutathionylspermidine + H+ + Phosphate in the cytosol. Glutathionylspermidine synthetase (EC 6.3.1.8, 6.3.1.9), encoded by gss.
- Glutathionylspermidine + H2O → Reduced glutathione + Spermidine in the cytosol. Glutathionylspermidine amidase (EC 3.5.1.-, 3.5.1.78), encoded by gss.
- Acetyl-CoA + Spermidine → N1-Acetylspermidine + Coenzyme A + H+ in the cytosol. Spermidine acetyltransferase (EC 2.3.1.57), encoded by speG.
- Acetyl-CoA + Spermidine → Coenzyme A + H+ + N8-Acetylspermidine in the cytosol. Spermidine acetyltransferase (N8) (EC 2.3.1.57, 2.6.1.29), encoded by speG.
- L-Arginine + Succinyl-CoA → Coenzyme A + H+ + N2-Succinyl-L-arginine in the cytosol. Arginine succinyltransferase (EC 2.3.1.109), encoded by astA.
- 2 H+ + 2 H2O + N2-Succinyl-L-arginine → CO2 + 2 Ammonium + N2-Succinyl-L-ornithine in the cytosol. Succinylarginine dihydrolase (EC 3.5.3.23), encoded by astB.
- 2-Oxoglutarate + N2-Succinyl-L-ornithine → L-Glutamate + N2-Succinyl-L-glutamate 5-semialdehyde in the cytosol. Succinylornithine transaminase (EC 2.6.1.81), encoded by astC.
- H2O + Nicotinamide adenine dinucleotide + N2-Succinyl-L-glutamate 5-semialdehyde → 2 H+ + Nicotinamide adenine dinucleotide - reduced + N2-Succinyl-L-glutamate in the cytosol. Succinylglutamic semialdehyde dehydrogenase (EC 1.2.1.71), encoded by astD.
- H2O + N2-Succinyl-L-glutamate → L-Glutamate + Succinate in the cytosol. Succinylglutamate desuccinylase (EC 3.5.1.96), encoded by astE.
- H+ + Ornithine → CO2 + Putrescine in the cytosol. Ornithine Decarboxylase (EC 4.1.1.17), encoded by speC or speF.
- S-Adenosyl-L-methionine + H+ → S-Adenosylmethioninamine + CO2 in the cytosol. Adenosylmethionine decarboxylase (EC 4.1.1.50), encoded by speD.
- 1,5-Diaminopentane + S-Adenosylmethioninamine → 5-Methylthioadenosine + H+ + N-3-aminopropyl-1,5-diaminopentane in the cytosol. Aminopropylcadaverine synthase (EC 2.5.1, 2.5.1.16), encoded by speE.
- H2O + L-Prolinylglycine → Glycine + L-Proline in the cytosol. Aminopeptidase (pro-gly), encoded by pepA or pepD or pepB or pepN.
- L-Arginine + H+ → Agmatine + CO2 in the periplasm. Arginine decarboxylase (EC 4.1.1.19), encoded by speA.
- 2 ATP + L-Glutamine + H2O + Bicarbonate → 2 ADP + Carbamoyl phosphate + L-Glutamate + 2 H+ + Phosphate in the cytosol. Carbamoyl-phosphate synthase (glutamine-hydrolysing) (EC 6.3.5.5), encoded by carA and carB.

Genes: gabT, puuE, patD, argB, argA, argE, astC, argD, speD, speB, argC, pepA, pepD, pepB, pepN, speE, adiA, speA, argH, argG, astA, carA, carB, proA, yihU, proB, gss, mtn, argI, argF, speC, speF, putA, proC, patA, astB, astE, astD, speG, sad, gabD